A KEGG organism pathway
Organism: Lactococcus lactis subsp. lactis KF147 (Prokaryotes > Bacteria > Bacilli > Lactococcus)
Projected from a reference pathway through KEGG orthologs, so not all of it need apply to this organism.

## Interactions and regulation (reference wiring, genes placed by orthology)
  Key: -> activation, -| inhibition, => induced expression, =| repressed expression, --- binding, -+- dissociation, ..> indirect effect, -/- lost interaction, ... state change.
  Orthophosphate is linked to the complex of pstA/pstB + pstC + pstD + pstE/pstF (relation type not given)
  L-Glutamine is linked to the complex of glnQ + glnP (relation type not given)
  Orthophosphoric monoester is linked to the complex of phnC + phnB/phnE + phnD (relation type not given)
  Teichoic acid is linked to the complex of tagH + tagG (relation type not given)
  Spermidine/Putrescine is linked to the complex of potA + potB + potC + potD (relation type not given)
  L-Cystine is linked to the complex of yjgE + yjgD + yjgC (relation type not given)
  L-Arginine/L-Lysine/L-Histidine is linked to the complex of gltS + ysfF + ysfE (relation type not given)
  Maltose/Maltodextrin is linked to msmK (relation type not given)
  Betaine/Choline/L-Proline is linked to the complex of busAA + busAB (relation type not given)
  Betaine/Choline/L-Proline is linked to the complex of choQ + choS (relation type not given)
  Galactose oligosaccharide/Cyclomaltodextrin/Maltodextrin is linked to the complex of msmK + malG + malF + malE (relation type not given)
  Bacitracin is linked to the complex of ysaC + ysaB (relation type not given)
  Melibiose/Raffinose/Isomaltotriose is linked to the complex of msmK + LLKF_2260 [msmG]/LLKF_1443 [msmG] + LLKF_2261 [msmF]/LLKF_1444 [msmF] + LLKF_2262 [msmE]/LLKF_1445 [msmE] (relation type not given)
  Mannitol/D-Sorbitol is linked to msmK (relation type not given)
  D-Methionine is linked to the complex of ydcB + ydcC + plpA group (plpA, plpB, plpC, plpD) (relation type not given)
  Sucrose/Maltose/alpha,alpha-Trehalose is linked to msmK (relation type not given)
  Aldotetraouronic acid is linked to the complex of ostB/ypcH + ostA/ypdA + ostC/ypcG (relation type not given)
  Oligopeptide is linked to the complex of optF + optD + optC + optB + yfcG/optS/optA (relation type not given)
  Cellobiose is linked to the complex of msmK + LLKF_1371 [cebG] + LLKF_1372 [cebF] + LLKF_1373 [cebE] (relation type not given)
  alpha-1,5-L-Arabinobiose/alpha-1,5-L-Arabinotriose/alpha-1,5-L-Arabinotetraose is linked to msmK (relation type not given)
  Chitobiose is linked to msmK (relation type not given)
  D-Glucose/D-Mannose is linked to msmK (relation type not given)
  Adenosine/Inosine/Uridine is linked to the complex of bmpA + yngG + yngE + yngF (relation type not given)
  Zinc cation is linked to the complex of zitQ + zitP + yndG/zitS (relation type not given)
  Manganese/Zinc cation is linked to the complex of mtsB + mtsC + mtsA (relation type not given)
  AI-2/D-Ribose/D-Xylose is linked to the complex of rbsA + rbsC + rbsB (relation type not given)
  Biotin is linked to bioY (relation type not given)
  Biotin is linked to the complex of ychF/cbiQ + ychD + bioY + ychE (relation type not given)

## Genes
  potD (LLKF_1584): Spermidine/putrescine ABC transporter, spermidine/putrescine-binding protein [K11069]
  potD (LLKF_1192): Spermidine/putrescine ABC transporter, substrate-binding protein PotD [K11069]
  potC (LLKF_1588): Spermidine/putrescine ABC transporter, permease protein [K11070]
  potC (LLKF_1191): Spermidine/putrescine ABC transporter, permease protein PotC [K11070]
  potB (LLKF_1587): Spermidine/putrescine ABC transporter, permease protein [K11071]
  potB (LLKF_1190): Spermidine/putrescine ABC transporter, permease protein PotB [K11071]
  potA (LLKF_1189): Spermidine/putrescine ABC transporter, ATP-binding protein PotA [K11072; EC 7.6.2.11]
  potA (LLKF_1586): Spermidine/putrescine ABC transporter ATP-binding subunit [K11072; EC 7.6.2.11]
  busAB (LLKF_1558): Glycine betaine/carnitine/choline ABC transporter, permease and substrate-binding protein [K02001, K02002]
  busAA (LLKF_1559): Glycine betaine/carnitine/choline ABC transporter, ATP-binding protein [K02000; EC 7.6.2.9]
  choS (LLKF_0861): Glycine betaine ABC transporter, permease and substrate-binding protein [K05845, K05846]
  choQ (LLKF_0860): Glycine betaine ABC transporter, ATP-binding protein [K05847; EC 7.6.2.9]
  msmK (LLKF_0473): Multiple sugar ABC transporter, ATP-binding protein MsmK [K10112; EC 7.5.2.-]
  malE (LLKF_1842): Maltose ABC transporter, substrate binding protein [K15770]
  malF (LLKF_1843): Maltose ABC transporter, permease protein [K15771]
  malG (LLKF_1844): Maltose ABC transporter, permease protein [K15772]
  LLKF_2262: Sugar ABC transporter, sugar-binding protein [K10117]
  LLKF_1445: sugar ABC transporter, substrate-binding protein [K10117]
  LLKF_2261: Sugar ABC transporter, permease protein [K10118]
  LLKF_1444: sugar ABC transporter, permease protein [K10118]
  LLKF_2260: Sugar ABC transporter, permease protein [K10119]
  LLKF_1443: sugar ABC transporter, permease protein [K10119]
  ostC (LLKF_1597): Oligosaccharide ABC transporter, oligosaccharide-binding protein [K17318]
  ypcG (LLKF_1608): Sugar ABC transporter, substrate-binding protein [K17318]
  ostA (LLKF_1599): Oligosaccharide ABC transporter, permease protein [K17319]
  ypdA (LLKF_1610): Sugar ABC transporter, permease protein [K17319]
  ostB (LLKF_1598): Oligosaccharider ABC transporter, permease protein [K17320]
  ypcH (LLKF_1609): Sugar ABC transporter, permease protein [K17320]
  LLKF_1373: Sugar ABC-type transporter, substrate-binding protein [K10240]
  LLKF_1372: Sugar ABC-type transporter, permease [K10241]
  LLKF_1371: Sugar ABC-type transporter, permease [K10242]
  bmpA (LLKF_1544): Basic membrane lipoprotein [K07335]
  yngF (LLKF_1420): Nucleoside ABC transporter, permease protein [K23535]
  yngG (LLKF_1421): Nucleoside ABC transporter, permease protein [K23536]
  yngE (LLKF_1419): Nucleoside ABC transporter, ATP-binding protein [K23537]
  rbsB (LLKF_1792): Ribose ABC transporter, substrate binding protein [K10439]
  rbsC (LLKF_1793): Ribose ABC transporter, permease protein [K10440]
  rbsA (LLKF_1794): Ribose ABC transporter, ATP-binding protein [K10441; EC 7.5.2.7]
  rbsD (LLKF_1795): D-ribose mutarotase [K06726; EC 5.4.99.62]
  pstE (LLKF_1891): Phosphate ABC transporter, substrate-binding protein [K02040]
  pstF (LLKF_1892): Phosphate ABC transporter, substrate-binding protein [K02040]
  pstD (LLKF_1890): Phosphate ABC transporter, permease protein [K02037]
  pstC (LLKF_1889): Phosphate ABC transporter, permease protein [K02038]
  pstA (LLKF_1887): Phosphate ABC transporter, ATP-binding protein [K02036; EC 7.3.2.1]
  pstB (LLKF_1888): Phosphate ABC transporter, ATP-binding protein [K02036; EC 7.3.2.1]
  phnD (LLKF_0348): Phosphonates ABC transporter, phosphonates-binding protein PhnD [K02044]
  phnB (LLKF_0350): Phosphonates ABC transporter, permease protein PhnB [K02042]
  phnE (LLKF_0351): Phosphonates ABC transporter, permease protein PhnE [K02042]
  phnC (LLKF_0349): Phosphonates ABC transporter ATP-binding protein PhnC [K02041; EC 7.3.2.2]
  glnP (LLKF_1931): Glutamine ABC transporter, permease and substrate-binding protein [K10036, K10037]
  glnQ (LLKF_1932): Glutamine ABC transporter, ATP-binding protein [K10038; EC 7.4.2.1]
  yjgC (LLKF_0965): Amino acid ABC transporter, substrate-binding protein [K02424]
  yjgD (LLKF_0966): Amino acid ABC transporter, permease protein [K10009]
  yjgE (LLKF_0967): Amino acid transport, ATP-binding protein [K10010; EC 7.4.2.1]
  gltS (LLKF_0541): Glutamate or arginine ABC transporter, substrate binding protein [K23059]
  ysfF (LLKF_1970): Polar amino acid ABC transporter, permease protein [K17077]
  ysfE (LLKF_1969): Polar amino acid ABC transporter, ATP-binding protein protein [K23060; EC 7.4.2.1]
  plpA (LLKF_0372): ABC transporter, substrate-binding protein, NLPA lipofamily [K02073]
  plpB (LLKF_0373): ABC transporter, substrate-binding protein, NLPA lipofamily [K02073]
  plpC (LLKF_0374): ABC transporter, substrate-binding protein, NLPA lipofamily [K02073]
  plpD (LLKF_0375): ABC transporter, substrate-binding protein, NLPA lipofamily [K02073]
  ydcC (LLKF_0377): ABC transporter, permease protein [K02072]
  ydcB (LLKF_0376): ABC transporter, ATP-binding protein [K02071]
  yfcG (LLKF_0517): Oligopeptide-binding protein [K15580]
  optS (LLKF_0398): Oligopeptide ABC transporter, substrate-binding protein [K15580]
  optA (LLKF_0399): Oligopeptide ABC transporter, substrate-binding protein [K15580]
  optB (LLKF_0400): Oligopeptide ABC transporter, permease protein [K15581]
  optC (LLKF_0401): Oligopeptide ABC transporter, permease protein [K15582]
  optD (LLKF_0402): Oligopeptide ABC transporter, ATP-binding protein [K15583]
  optF (LLKF_0403): Oligopeptide ABC transporter, ATP-binding protein [K10823]
  yndG (LLKF_1365): Metal ABC transporter, substrate-binding protein [K09815]
  zitS (LLKF_2364): Zinc ABC transporter, substrate-binding protein [K09815]
  zitP (LLKF_2362): Zinc ABC transporter, permease protein [K09816]
  zitQ (LLKF_2363): Zinc ABC transporter, ATP-binding protein [K09817; EC 7.2.2.20]
  mtsA (LLKF_1405): Manganese ABC transporter, substrate-binding lipoprotein [K19971]
  mtsC (LLKF_1406): Manganese ABC transporter, permease protein [K19972]
  mtsB (LLKF_1407): Manganese ABC transporter, ATP binding protein [K10830; EC 7.2.2.5]
  bioY (LLKF_0369): Biotin transporter [K03523]
  bioY (LLKF_1954): Biotin transporter component [K03523]
  ychF (LLKF_0328): ABC-type cobalt transport system, permease protein CbiO [K16785]
  cbiQ (LLKF_0380): ABC-type cobalt transporter, permease protein CbiQ [K16785]
  ychD (LLKF_0326): ABC-type cobalt transport system, ATP-binding protein CbiO [K16786; EC 7.-.-.-]
  ychE (LLKF_0327): ABC-type cobalt transport system, ATP-binding protein CbiO [K16787; EC 7.-.-.-]
  tagG (LLKF_0942): Teichoic acid ABC transporter, permease protein [K09692]
  tagH (LLKF_0941): Teichoic acid ABC transporter, ATP-binding protein [K09693; EC 7.5.2.4]
  nisE (LLKF_1297): Nisin transport protein NisE [K20491]
  nisG (LLKF_1296): Nisin transport protein NisG [K20492]
  nisF (LLKF_1298): Nisin transport protein NisF [K20490]
  ysaB (LLKF_1920): ABC transporter, permease and substrate binding protein [K19084]
  ysaC (LLKF_1921): ABC transporter, ATP-binding protein [K19083]
  ftsX (LLKF_1002): Cell division permease protein FtsX [K09811]
  ftsE (LLKF_1001): Cell division ATP-binding protein FtsE [K09812]
  ynaD (LLKF_1339): Multidrug resistance ABC transporter, ATP-binding and permease protein [K18889]
  ynaC (LLKF_1338): Multidrug/protein/lipid ABC transporter family, ATP-binding and permease protein [K18890]
  lmrA (LLKF_0728): Multidrug resistance ABC transporter, ATP-binding and permease protein [K18104; EC 7.6.2.2]
  ydaG (LLKF_0361): Multidrug resistance ABC transporter, ATP-binding and permease protein [K18891]
  ydbA (LLKF_0362): Multidrug/protein/lipid ABC transporter, ATP-binding and permease protein [K18892]
  ycfI (LLKF_0259): Multidrug resistance ABC transporter, ATP-binding and permease protein [K18887]
  ycgAB (LLKF_0260): Multidrug resistance ABC transporter, ATP-binding and permease protein [K18888]
  cydD (LLKF_0724): Cytochrome D ABC transporter, ATP binding and permease protein [K16012]
  cydC (LLKF_0723): Cytochrome D ABC transporter, ATP binding and permease protein [K16013]
  yjcA (LLKF_0927): ABC transporter, ATP-binding protein [K19350]

This pathway is ABC transporters - Lactococcus lactis subsp. lactis KF147.
KEGG pathway llk02010
Class: Environmental Information Processing > Membrane transport
